# Glycerolipid metabolism - Salmonella enterica subsp. enterica serovar Enteritidis EC20090332
KEGG pathway senv00561
Organism: Salmonella enterica subsp. enterica serovar Enteritidis EC20090332 (Prokaryotes > Bacteria > Enterobacteria > Salmonella)
Derived from the reference map by orthology, which does not show that the pathway is active here.
Class: Metabolism > Lipid metabolism

Reactions:
  sn-Glycerol 3-phosphate => 1-Acyl-sn-glycerol 3-phosphate. sn-Glycerol 3-phosphate + Acyl-CoA <=> 1-Acyl-sn-glycerol 3-phosphate + CoA (R00851, EC 2.3.1.15). Catalysed by glycerol-3-phosphate O-acyltransferase: AU39_20740.
  1-Acyl-sn-glycerol 3-phosphate => Phosphatidate. Phosphatidate + CoA <=> 1-Acyl-sn-glycerol 3-phosphate + Acyl-CoA (R02241, EC 2.3.1.51). Catalysed by 1-acyl-sn-glycerol-3-phosphate acyltransferase: AU39_15345.
  Glycerol => sn-Glycerol 3-phosphate. ATP + Glycerol <=> ADP + sn-Glycerol 3-phosphate (R00847, EC 2.7.1.30). Catalysed by glycerol kinase: glpK (AU39_20070).
  Acyl phosphate + sn-Glycerol 3-phosphate => 1-Acyl-sn-glycerol 3-phosphate. Acyl phosphate + sn-Glycerol 3-phosphate <=> 1-Acyl-sn-glycerol 3-phosphate + Orthophosphate (R12241, EC 2.3.1.275). Catalysed by acyl phosphate:glycerol-3-phosphate acyltransferase: AU39_15520.
  1,2-Diacyl-sn-glycerol => Phosphatidate. ATP + 1,2-Diacyl-sn-glycerol <=> ADP + Phosphatidate (R02240, EC 2.7.1.107). Catalysed by diacylglycerol kinase (ATP): AU39_20745.
  Digalactosyl-diacylglycerol => 1,2-Diacyl-3-beta-D-galactosyl-sn-glycerol. Digalactosyl-diacylglycerol + H2O <=> 1,2-Diacyl-3-beta-D-galactosyl-sn-glycerol + D-Galactose (R04470, EC 3.2.1.22). Catalysed by alpha-galactosidase: AU39_21065.
  Glycerol <=> Glycerone. Glycerol + NAD+ <=> Glycerone + NADH + H+ (R01034, EC 1.1.1.6). Catalysed by glycerol dehydrogenase: gldA (AU39_17305), gldA (AU39_20215).
  D-Glycerate => 2-Phospho-D-glycerate. D-Glycerate + ATP <=> 2-Phospho-D-glycerate + ADP (R08572, EC 2.7.1.165). Catalysed by glycerate 2-kinase: AU39_02580, AU39_12545, AU39_14250, AU39_15915.
  Acyl-[acyl-carrier protein] => Acyl phosphate. Acyl-[acyl-carrier protein] + Orthophosphate <=> Acyl phosphate + Acyl-carrier protein (R12240, EC 2.3.1.274). Catalysed by phosphate acyltransferase: AU39_09620.
